1776.13 (emmamglass/ProbioticsAndWomensHealth): Starch and sucrose metabolism
Organism: Mycolicibacterium flavescens
15 reactions and 25 genes.
The model file names no subsystems; reactions are grouped by the subsystem or pathway that their identifiers have in BiGG, VMH, KEGG or MetaCyc, so a group may be only a fragment of its pathway.
The model names genes by KEGG entries, such as mfol:DXT68_14260. These are probably homologs, not this organism's own genes.

- D-Glucoside + H2O <=> D-Glucose + ROH in the cytosol. D-Glucoside glucohydrolase (EC 3.2.1.21), encoded by mfol:DXT68_14260 or lyd:D7I47_07990 or noa:BKM31_32915.
- H2O + TRHL <=> 2 D-Glucose in the cytosol. Alpha,Alpha-Trehalase (Vacuolar) (EC 3.2.1.28), encoded by msv:Mesil_0668 or mrh:MycrhN_0034.
- CELB + H2O <=> 2 beta-D-Glucose in the cytosol. Cellobiose Glucohydrolase (EC 3.2.1.21), encoded by mfol:DXT68_14260 or lyd:D7I47_07990 or noa:BKM31_32915.
- UDP-glucose + 6-O-phosphonato-alpha-D-glucopyranose <=> Trehalose 6-phosphate + UDP in the cytosol. Udpglucose:D-Glucose-6-Phosphate 1-Alpha-D-Glucosyltransferase, Nucleus (EC 2.4.1.15), encoded by mphl:MPHLCCUG_00614.
- H2O + Trehalose 6-phosphate <=> Phosphate + TRHL in the cytosol. R06228 (EC 3.1.3.12), encoded by wch:wcw_0140 or mphl:MPHLCCUG_00485 or nsr:NS506_01225 or cmq:B840_10780.
- Maltose <=> TRHL in the cytosol. Maltose alpha-D-glucosylmutase (EC 5.4.99.16), encoded by mphl:MPHLCCUG_04956.
- H2O + Maltose <=> 2 ALPHA-D-GLUCOSE in the cytosol. maltose glucohydrolase (EC 3.2.1.20), encoded by dco:SAMEA4475696_1400 or msa:Mycsm_04286.
- beta-D-Glucose 1-phosphate + ALPHA-D-GLUCOSE => TRHL + Phosphate in the cytosol. Alpha,Alpha-Trehalose:Orthophosphate Beta-D-Glucosyltransferase (EC 2.4.1.64), encoded by mphl:MPHLCCUG_01457.
- H2O + Sucrose <=> FRUCTOSE + ALPHA-D-GLUCOSE in the cytosol. R06088 (EC 3.2.1.20, 3.2.1.26, 3.2.1.48), encoded by dco:SAMEA4475696_1400 or msa:Mycsm_04286.
- ATP + FRUCTOSE <=> ADP + H+ + 6-O-phosphonato-beta-D-fructofuranose in the cytosol. Hexokinase (EC 2.7.1.1, 2.7.1.4), encoded by mphl:MPHLCCUG_00883.
- ATP + Maltose <=> 4-O-alpha-D-glucopyranosyl-1-O-phosphonato-alpha-D-glucopyranose + ADP + H+ in the cytosol. ATP:alpha-maltose 1-phosphotransferase (EC 2.7.1.175), encoded by ssyi:EKG83_29380 or msa:Mycsm_06309.
- beta-D-Glucose 1-phosphate <=> beta-D-Glucose 6-phosphate in the cytosol. beta-D-Glucose 1-phosphate 1,6-phosphomutase (EC 5.4.2.6), encoded by ppd:Ppro_1749 or tim:GMBLW1_10640 or luo:HHL09_10110.
- Amylose + Glucose-1-phosphate <=> Phosphate + Starch in the cytosol. 1,4-alpha-D-Glucan:orthophosphate alpha-D-glucosyltransferase (EC 2.4.1.1), encoded by mphl:MPHLCCUG_02332 or mick:B1A86_00005805 or msa:Mycsm_04627.
- ATP + Glucose-1-phosphate => ADPglucose + PPi in the cytosol. Adenosine Diphosphate Glucose Pyrophosphorylase (EC 2.7.7.27), encoded by mmc:Mmcs_4000.
- CTP + Glucose-1-phosphate <=> CDP-glucose + PPi in the cytosol. Ctp:Alpha-D-Glucose-1-Phosphate Cytidylyltransferase (EC 2.7.7.33), encoded by rhu:A3Q40_00156.

Genes: mphl:MPHLCCUG_01457, mfol:DXT68_14260, lyd:D7I47_07990, noa:BKM31_32915, mphl:MPHLCCUG_00614, mphl:MPHLCCUG_04956, dco:SAMEA4475696_1400, msa:Mycsm_04286, ssyi:EKG83_29380, msa:Mycsm_06309, ppd:Ppro_1749, tim:GMBLW1_10640, luo:HHL09_10110, mphl:MPHLCCUG_02332, mick:B1A86_00005805, msa:Mycsm_04627, wch:wcw_0140, mphl:MPHLCCUG_00485, nsr:NS506_01225, cmq:B840_10780, mmc:Mmcs_4000, rhu:A3Q40_00156, msv:Mesil_0668, mrh:MycrhN_0034, mphl:MPHLCCUG_00883